Galactose metabolism in Levilactobacillus koreensis
Subsystem of Lactobacillus koreensis strain 26-25 (Tjmoutinho/Lactobacillus), a genome-scale metabolic model of Levilactobacillus koreensis. It holds 14 reactions and 14 genes.
The model file names no subsystems; reactions are grouped by the subsystem or pathway that their identifiers have in BiGG, VMH, KEGG or MetaCyc, so a group may be only a fragment of its pathway.

reaction | equation | compartment | EC | gene rule | PMID
rxn00214_c: UDPglucose 4-epimerase | UDP-glucose <-> UDP-galactose | cytosol | 5.1.3.2 | 637971_._3_._peg_._1817 | -
rxn00358_c: UDP-D-galactopyranose furanomutase | UDP-galactose <-> UDP-D-galacto-1,4-furanose | cytosol | 5.4.99.9 | 637971_._3_._peg_._2117 or 637971_._3_._peg_._2146 | -
rxn00355_c: UTP:alpha-D-galactose-1-phosphate uridylyltransferase | UTP + D-Galactose 1-phosphate <-> PPi + UDP-galactose | cytosol | 2.7.7.10 | 637971_._3_._peg_._1818 | -
rxn02318_c: D-Galactose 6-phosphate ketol-isomerase | 6-Phospho-D-galactose <-> D-Tagatose 6-phosphate | cytosol | 5.3.1.26 | 637971_._3_._peg_._2008 | -
rxn02316_c: UTP:D-Tagatose 6-phosphate 1-phosphotransferase | UTP + D-Tagatose 6-phosphate <-> UDP + H+ + D-Tagatose 1,6-biphosphate | cytosol | 2.7.1.11 | 637971_._3_._peg_._2053 or 637971_._3_._peg_._2276 | -
rxn02315_c: CTP:D-Tagatose 6-phosphate 1-phosphotransferase | CTP + D-Tagatose 6-phosphate <-> H+ + CDP + D-Tagatose 1,6-biphosphate | cytosol | 2.7.1.11 | 637971_._3_._peg_._2053 or 637971_._3_._peg_._2276 | -
rxn02314_c: ATP:D-tagatose-6-phosphate 1-phosphotransferase | ATP + D-Tagatose 6-phosphate <-> ADP + H+ + D-Tagatose 1,6-biphosphate | cytosol | 2.7.1.11, 2.7.1.144, 2.7.1.56 | (637971_._3_._peg_._2053 or 637971_._3_._peg_._2276) or 637971_._3_._peg_._1816 | -
rxn02317_c: ITP:D-Tagatose 6-phosphate 1-phosphotransferase | ITP + D-Tagatose 6-phosphate <-> H+ + IDP + D-Tagatose 1,6-biphosphate | cytosol | 2.7.1.11 | 637971_._3_._peg_._2053 or 637971_._3_._peg_._2276 | -
rxn02596_c: a-galactosidase (stachyose) | H2O + Stachyose -> Galactose + Melitose | cytosol | 3.2.1.22 | 637971_._3_._peg_._2014 or 637971_._3_._peg_._2015 or 637971_._3_._peg_._2017 or 637971_._3_._peg_._584 | -
rxn00817_c: melibiose galactohydrolase | H2O + Melibiose <-> D-Glucose + Galactose | cytosol | 3.2.1.22 | 637971_._3_._peg_._2014 or 637971_._3_._peg_._2015 or 637971_._3_._peg_._2017 or 637971_._3_._peg_._584 | -
rxn00808_c: ATP:D-galactose 1-phosphotransferase | ATP + Galactose <-> ADP + H+ + D-Galactose 1-phosphate | cytosol | 2.7.1.6 | 637971_._3_._peg_._1816 | -
rxn00818_c: Raffinose galactohydrolase | H2O + Melitose -> Sucrose + Galactose | cytosol | 3.2.1.22 | 637971_._3_._peg_._2014 or 637971_._3_._peg_._2015 or 637971_._3_._peg_._2017 or 637971_._3_._peg_._584 | -
rxn00575_c: sucrose glucohydrolase | H2O + Sucrose -> D-Glucose + D-Fructose | cytosol | 3.2.1.10, 3.2.1.20, 3.2.1.48 | 637971_._3_._peg_._1458 or 637971_._3_._peg_._890 | -
rxn03838_c: rxn03838 | H2O + Manninotriose -> Galactose + Melibiose | cytosol | 3.2.1.22 | 637971_._3_._peg_._2014 or 637971_._3_._peg_._2015 or 637971_._3_._peg_._2017 or 637971_._3_._peg_._584 | -